AGORA2 Blautia nov ERR2230061, a genome-scale metabolic model of Blautia nov ERR2230061: subsystems with one or two reactions

Fatty acid oxidation
- acyl carrier protein + Acetyl-CoA <=> Acetyl-ACP + CoA in the cytosol. Acetyl Coenzyme A Acp Transacylase (EC 2.3.1.38), encoded by ERR2230061.contigs.RAST.CDS.3789 and ERR2230061.contigs.RAST.CDS.3794.
- acyl carrier protein + Malonyl-CoA <=> CoA + Malonyl-[acyl-carrier protein] in the cytosol. Malonyl Coenzyme A-Acp Transacylase (EC 2.3.1.85), encoded by ERR2230061.contigs.RAST.CDS.3791.

Glutathione metabolism
- L-cysteinylglycine + H2O => L-cysteine + Glycine in the cytosol. Alanyl Aminopeptidase (Cys-Gly) (EC 3.4.11.1, 3.4.11.2, 3.4.11.23, 3.4.13.-, 3.4.13.18), encoded by (ERR2230061.contigs.RAST.CDS.1098 or ERR2230061.contigs.RAST.CDS.1550) or ERR2230061.contigs.RAST.CDS.554 or ERR2230061.contigs.RAST.CDS.2132.
- L-cysteinylglycine + L-glutamate => Reduced glutathione + H2O in the cytosol. Gamma-glutamyltransferase (EC 2.3.2.2), no gene assigned.

Biotin metabolism
- Holocarboxylase (biotin covalent bound to Lys residue of apoC) + ATP + Bicarbonate => ADP + Carboxybiotin-carboxyl-carrier protein + H+ + phosphate in the cytosol. biotin-carboxyl-carrier-protein:carbon-dioxide ligase (ADP-forming), encoded by (ERR2230061.contigs.RAST.CDS.2528 or ERR2230061.contigs.RAST.CDS.3768) and ERR2230061.contigs.RAST.CDS.3788 and unknown gene and ERR2230061.contigs.RAST.CDS.3786.

Benzoate degradation
- 2-Carboxy-2,5-dihydro-5-oxofuran-2-acetate + H+ => 5-Oxo-4,5-dihydrofuran-2-acetate + CO2 in the cytosol. 4-carboxymuconolactone decarboxylase (EC 4.1.1.44), encoded by ERR2230061.contigs.RAST.CDS.2606 or ERR2230061.contigs.RAST.CDS.2662 or ERR2230061.contigs.RAST.CDS.2608 or ERR2230061.contigs.RAST.CDS.2607.

Methane metabolism
- CoM-S-S-CoB + Dihydromethanophenazine <=> Coenzyme B + Coenzyme M + Methanophenazine in the cytosol. Coenzyme B:coenzyme M:methanophenazine oxidoreductase (EC 1.8.98.1), encoded by ERR2230061.contigs.RAST.CDS.32 or ERR2230061.contigs.RAST.CDS.33 or ERR2230061.contigs.RAST.CDS.34.

Nucleotide sugar metabolism
- dTTP + D-Glucose 1-phosphate + H+ => dTDP-glucose(2-) + Diphosphate in the cytosol. Glucose-1-Phosphate Thymidylyltransferase (EC 2.7.7.24), encoded by ERR2230061.contigs.RAST.CDS.2268 or ERR2230061.contigs.RAST.CDS.771.
- dTDP-glucose(2-) => dTDP-4-dehydro-6-deoxy-alpha-D-glucose(2-) + H2O in the cytosol. DTDPglucose 4, 6-Dehydratase (EC 4.2.1.46), encoded by ERR2230061.contigs.RAST.CDS.770.

Lipopolysaccharide biosynthesis
- phosphate + Sucrose <=> D-Fructose + D-Glucose 1-phosphate in the cytosol. Glucosyltransferase IV, reversible (EC 2.4.1.-), encoded by ERR2230061.contigs.RAST.CDS.2751.
- dTDP-4-dehydro-6-deoxy-L-mannose(2-) + H+ + NADPH <=> dTDP-L-rhamnose + NADP+ in the cytosol. dTDP-4-dehydrorhamnose reductase, reversible (EC 1.1.1.133), encoded by ERR2230061.contigs.RAST.CDS.740 or ERR2230061.contigs.RAST.CDS.600 or ERR2230061.contigs.RAST.CDS.769.

tRNA Charging
- L-Glutamyl-tRNA(Glu) + H+ + NADPH => L-Glutamate 1-semialdehyde + NADP+ + tRNA (Glu) in the cytosol. glutamyl-tRNA reductase (EC 1.2.1.70), encoded by ERR2230061.contigs.RAST.CDS.1712.
- ATP + L-glutamate + tRNA (Glu) => AMP + L-Glutamyl-tRNA(Glu) + Diphosphate in the cytosol. Glutamyl-tRNA synthetase (EC 6.1.1.17), encoded by ERR2230061.contigs.RAST.CDS.2067.

Tetrahydrobiopterin metabolism
- GTP + H2O => 7,8-dihydroneopterin 3-triphosphate(4-) + Formate + H+ in the cytosol. GTP Cyclohydrolase I (EC 3.5.4.16), encoded by ERR2230061.contigs.RAST.CDS.3022.

Squalene and cholesterol synthesis
- Isopentenyl diphosphate <=> Dimethylallyl diphosphate in the cytosol. Isopentenyl-Diphosphate D-Isomerase (EC 5.3.3.2), encoded by ERR2230061.contigs.RAST.CDS.3937.

Oxidative phosphorylation
- H2O + Diphosphate => H+ + 2 phosphate in the cytosol. Inorganic Diphosphatase (EC 3.6.1.1), encoded by ERR2230061.contigs.RAST.CDS.3858.

Porphyrin and chlorophyll metabolism
- ATP + Reduced ferredoxin + H2O + Protochlorophyllide => ADP + Chlorophyllide + Oxidized ferredoxin + phosphate in the cytosol. ATP-dependent ferredoxin:protochlorophyllide-a 7,8-oxidoreductase, encoded by ERR2230061.contigs.RAST.CDS.3268.

Selenoamino acid metabolism
- ATP + H2O + Selenide => AMP + phosphate + Selenophosphate in the cytosol. Selenophosphate Synthase (EC 2.7.9.3), encoded by ERR2230061.contigs.RAST.CDS.3078.

ROS detoxification
- Hydrogen peroxide + Reduced thioredoxin => 2 H2O + Oxidized thioredoxin in the cytosol. hydrogen peroxide reductase (thioredoxin) (EC 1.11.1.7), encoded by ERR2230061.contigs.RAST.CDS.143 or ERR2230061.contigs.RAST.CDS.336 or ERR2230061.contigs.RAST.CDS.1584 or ERR2230061.contigs.RAST.CDS.1839.

Sulfur metabolism
- H+ + NADPH + Oxidized thioredoxin <=> NADP+ + Reduced thioredoxin in the cytosol. Thioredoxin reductase (EC 1.8.1.9), encoded by ERR2230061.contigs.RAST.CDS.1585 or ERR2230061.contigs.RAST.CDS.1838.